One subsystem of SRR9274600.asm1 (Gibbons-Lab/2021_microbiome_course_data), a genome-scale metabolic model of an organism or community that the file does not name: 6 reactions and 8 genes.
The model file names no subsystems; reactions are grouped by the subsystem or pathway that their identifiers have in BiGG, VMH, KEGG or MetaCyc, so a group may be only a fragment of its pathway.

1. Acyl CoA dehydrogenase  decanoyl CoA, EC 1.3.99.3
   Decanoyl CoA + NAD+ <-> Trans-Dec-2-enoyl-CoA + H+ + NADH  (cytosol)
   Genes: k141_118_71

2. Acyl CoA dehydrogenase  dodecanoyl CoA
   Dodecanoyl CoA n C120CoA + NAD+ <-> H+ + NADH + Trans Dodec 2 enoyl CoA  (cytosol)
   Genes: k141_118_71

3. 3 hydroxyacyl CoA dehydratase  3 hydroxydodecanoyl CoA, EC 4.2.1.17, 4.2.1.74
   (S)-3-Hydroxydodecanoyl-CoA <-> H2O + Trans Dodec 2 enoyl CoA  (cytosol)
   Genes: k141_155_14

4. Acyl-CoA dehydrogenase (hexadecanoyl-CoA)
   NAD+ + Palmitoyl-CoA (n-C16:0CoA) <-> H+ + Trans-Hexadec-2-enoyl-CoA + NADH  (cytosol)
   Genes: k141_118_71

5. 3 hydroxyacyl CoA dehydratase  3 hydroxybutanoyl CoA, EC 4.2.1.150, 4.2.1.17, 4.2.1.55
   S 3 Hydroxybutyryl CoA <-> Crotonoyl-CoA + H2O  (cytosol)
   Genes: k141_155_14

6. B-ketoacyl synthetase (n-C14:0), EC 2.3.1.41
   Acetyl-CoA + 17 H+ + 6 Malonyl CoA + 12 NADPH -> 6 CO2 + 7 CoA + 5 H2O + 12 NADP+ + Tetradecanoate (n-C14:0)  (cytosol)
   Genes: (k141_110_6 and k141_159_86 and k141_21_25 and k141_62_32) or (k141_110_6 and k141_114_15 and k141_21_25 and k141_62_32 and k141_77_18)

Genes: k141_118_71, k141_155_14, k141_110_6, k141_159_86, k141_21_25, k141_62_32, k141_114_15, k141_77_18

Subsystem: Lipids